One subsystem of AGORA2 Escherichia coli 99 1805, a genome-scale metabolic model of Escherichia coli 99 1805, version 2.01: 205 reactions and 76 genes (part 2 of 2).

104. anteisoheptadecanoyl-phosphatidylserine decarboxylase, EC 4.1.1.65
   H+ + Phosphatidylserine (14-methyl-hexadecanoyl, anteiso-C17) -> CO2 + Phosphatidylethanolamine (14-methyl-hexadecanoyl, anteiso-C17)  (cytosol)
   Genes: BC69_RS24550

105. isotetradecanoyl-glycerol-3-phosphate O-acyltransferase, EC 2.3.1.15
   Glycerol 3-phosphate + H+ + fa1coa,Iso-C14:0 CoA Isotetradecanoyl-CoA -> 1-isotetradecanoyl-sn-glycerol 3-phosphate (12-methyl-tridecanoyl, iso-C14) + CoA  (cytosol)
   Genes: (WP_001272796.1 or BC69_RS23875) or (BC69_RS06955 and BC69_RS18305)

106. isotetradecanoyl-1-acylglycerol-3-phosphate O-acyltransferase, EC 2.3.1.51
   1-isotetradecanoyl-sn-glycerol 3-phosphate (12-methyl-tridecanoyl, iso-C14) + fa1coa,Iso-C14:0 CoA Isotetradecanoyl-CoA -> CoA + H+ + 1,2-diisotetradecanoyl-sn-glycerol 3-phosphate (12-methyl-tridecanoyl, iso-C14)  (cytosol)
   Genes: WP_001302735.1 or WP_000965712.1 or BC69_RS18100

107. isotetradecanoyl-phosphatidate cytidylyltransferase, EC 2.7.7.41
   CTP + H+ + 1,2-diisotetradecanoyl-sn-glycerol 3-phosphate (12-methyl-tridecanoyl, iso-C14) -> CDP-1,2-diisotetradecanoylglycerol (12-methyl-tridecanoyl, iso-C14) + Diphosphate  (cytosol)
   Genes: WP_000890958.1 or BC69_RS09000 or WP_000922446.1 or BC69_RS01335

108. isotetradecanoyl-CDPdiacylglycerolsn-glycerol-3-phosphate 3-phosphatidyltransferase, EC 2.7.8.5
   CDP-1,2-diisotetradecanoylglycerol (12-methyl-tridecanoyl, iso-C14) + Glycerol 3-phosphate -> CMP + H+ + Phosphatidylglycerophosphate (12-methyltridecanoyl, iso-C14)  (cytosol)
   Genes: BC69_RS08995 or BC69_RS11805 or WP_001160187.1

109. isotetradecanoyl-Phosphatidylglycerophosphate phosphohydrolase, EC 3.1.3.27
   H2O + Phosphatidylglycerophosphate (12-methyltridecanoyl, iso-C14) -> Phosphatidylglycerol (12-methyltridecanoyl, iso-C14) + phosphate  (cytosol)
   Genes: (WP_000154043.1 or BC69_RS02730) or (WP_001256538.1 or BC69_RS08525)

110. isotetradecanoyl-CDPdiacylglycerol-serine O-phosphatidyltransferase, EC 2.7.8.8
   CDP-1,2-diisotetradecanoylglycerol (12-methyl-tridecanoyl, iso-C14) + L-serine -> CMP + H+ + Phosphatidylserine (12-methyl-tridecanoyl, iso-C14)  (cytosol)
   Genes: BC69_RS16000

111. isotetradecanoyl-phosphatidylserine decarboxylase, EC 4.1.1.65
   H+ + Phosphatidylserine (12-methyl-tridecanoyl, iso-C14) -> CO2 + Phosphatidylethanolamine (12-methyl-tridecanoyl, iso-C14)  (cytosol)
   Genes: BC69_RS24550

112. isopentadecanoyl-glycerol-3-phosphate O-acyltransferase, EC 2.3.1.15
   Glycerol 3-phosphate + H+ + fa3coa,Iso-C15:0 CoA Isopentadecanoyl-CoA -> 1-isopentadecanoyl-sn-glycerol 3-phosphate (13-methyl-tetradecanoyl, iso-C15) + CoA  (cytosol)
   Genes: (WP_001272796.1 or BC69_RS23875) or (BC69_RS06955 and BC69_RS18305)

113. isopentadecanoyl-1-acylglycerol-3-phosphate O-acyltransferase, EC 2.3.1.51
   1-isopentadecanoyl-sn-glycerol 3-phosphate (13-methyl-tetradecanoyl, iso-C15) + fa3coa,Iso-C15:0 CoA Isopentadecanoyl-CoA -> CoA + H+ + 1,2-diisopentadecanoyl-sn-glycerol 3-phosphate (13-methyl-tetradecanoyl, iso-C15)  (cytosol)
   Genes: WP_000965712.1 or BC69_RS18100 or WP_001302735.1

114. isopentadecanoyl-phosphatidate cytidylyltransferase, EC 2.7.7.41
   CTP + H+ + 1,2-diisopentadecanoyl-sn-glycerol 3-phosphate (13-methyl-tetradecanoyl, iso-C15) -> CDP-1,2-diisopentadecanoylglycerol (13-methyl-tetradecanoyl, iso-C15) + Diphosphate  (cytosol)
   Genes: BC69_RS09000 or WP_000922446.1 or WP_000890958.1 or BC69_RS01335

115. isopentadecanoyl-CDPdiacylglycerolsn-glycerol-3-phosphate 3-phosphatidyltransferase, EC 2.7.8.5
   CDP-1,2-diisopentadecanoylglycerol (13-methyl-tetradecanoyl, iso-C15) + Glycerol 3-phosphate -> CMP + H+ + Phosphatidylglycerophosphate (13-methyltetradecanoyl, iso-C15)  (cytosol)
   Genes: WP_001160187.1 or BC69_RS11805 or BC69_RS08995

116. isopentadecanoyl-Phosphatidylglycerophosphate phosphohydrolase, EC 3.1.3.27
   H2O + Phosphatidylglycerophosphate (13-methyltetradecanoyl, iso-C15) -> Phosphatidylglycerol (13-methyltetradecanoyl, iso-C15) + phosphate  (cytosol)
   Genes: (WP_000154043.1 or BC69_RS02730) or (WP_001256538.1 or BC69_RS08525)

117. isopentadecanoyl-CDPdiacylglycerol-serine O-phosphatidyltransferase, EC 2.7.8.8
   CDP-1,2-diisopentadecanoylglycerol (13-methyl-tetradecanoyl, iso-C15) + L-serine -> CMP + H+ + Phosphatidylserine (13-methyl-tetradecanoyl, iso-C15)  (cytosol)
   Genes: BC69_RS16000

118. isopentadecanoyl-phosphatidylserine decarboxylase, EC 4.1.1.65
   H+ + Phosphatidylserine (13-methyl-tetradecanoyl, iso-C15) -> CO2 + Phosphatidylethanolamine (13-methyl-tetradecanoyl, iso-C15)  (cytosol)
   Genes: BC69_RS24550

119. isohexadecanoyl-glycerol-3-phosphate O-acyltransferase, EC 2.3.1.15
   Glycerol 3-phosphate + H+ + fa6coa,Iso-C16:0 CoA Isohexadecanoyl-CoA -> 1-isohexadecanoyl-sn-glycerol 3-phosphate (14-methyl-pentadecanoyl, iso-C16) + CoA  (cytosol)
   Genes: (BC69_RS23875 or WP_001272796.1) or (BC69_RS06955 and BC69_RS18305)

120. isohexadecanoyl-1-acylglycerol-3-phosphate O-acyltransferase, EC 2.3.1.51
   1-isohexadecanoyl-sn-glycerol 3-phosphate (14-methyl-pentadecanoyl, iso-C16) + fa6coa,Iso-C16:0 CoA Isohexadecanoyl-CoA -> CoA + H+ + 1,2-diisohexadecanoyl-sn-glycerol 3-phosphate (14-methyl-pentadecanoyl, iso-C16)  (cytosol)
   Genes: WP_001302735.1 or WP_000965712.1 or BC69_RS18100

121. isohexadecanoyl-phosphatidate cytidylyltransferase, EC 2.7.7.41
   CTP + H+ + 1,2-diisohexadecanoyl-sn-glycerol 3-phosphate (14-methyl-pentadecanoyl, iso-C16) -> CDP-1,2-diisohexadecanoylglycerol (14-methyl-pentadecanoyl, iso-C16) + Diphosphate  (cytosol)
   Genes: BC69_RS01335 or WP_000890958.1 or BC69_RS09000 or WP_000922446.1

122. isohexadecanoyl-CDPdiacylglycerolsn-glycerol-3-phosphate 3-phosphatidyltransferase, EC 2.7.8.5
   CDP-1,2-diisohexadecanoylglycerol (14-methyl-pentadecanoyl, iso-C16) + Glycerol 3-phosphate -> CMP + H+ + Phosphatidylglycerophosphate (14-methylpentadecanoyl, iso-C16)  (cytosol)
   Genes: BC69_RS08995 or BC69_RS11805 or WP_001160187.1

123. isohexadecanoyl-Phosphatidylglycerophosphate phosphohydrolase, EC 3.1.3.27
   H2O + Phosphatidylglycerophosphate (14-methylpentadecanoyl, iso-C16) -> Phosphatidylglycerol (14-methylpentadecanoyl, iso-C16) + phosphate  (cytosol)
   Genes: (BC69_RS02730 or WP_000154043.1) or (WP_001256538.1 or BC69_RS08525)

124. isohexadecanoyl-CDPdiacylglycerol-serine O-phosphatidyltransferase, EC 2.7.8.8
   CDP-1,2-diisohexadecanoylglycerol (14-methyl-pentadecanoyl, iso-C16) + L-serine -> CMP + H+ + Phosphatidylserine (14-methyl-pentadecanoyl, iso-C16)  (cytosol)
   Genes: BC69_RS16000

125. isohexadecanoyl-phosphatidylserine decarboxylase, EC 4.1.1.65
   H+ + Phosphatidylserine (14-methyl-pentadecanoyl, iso-C16) -> CO2 + Phosphatidylethanolamine (14-methyl-pentadecanoyl, iso-C16)  (cytosol)
   Genes: BC69_RS24550

126. isoheptadecanoyl-glycerol-3-phosphate O-acyltransferase, EC 2.3.1.15
   Glycerol 3-phosphate + fa11coa, Iso-C17:0 CoA Isoheptadecanoyl-CoA -> 1-isoheptadecanoyl-sn-glycerol 3-phosphate (15-methyl-hexadecanoyl, iso-C17) + CoA  (cytosol)
   Genes: (WP_001272796.1 or BC69_RS23875) or (BC69_RS06955 and BC69_RS18305)

127. isoheptadecanoyl-1-acylglycerol-3-phosphate O-acyltransferase, EC 2.3.1.51
   1-isoheptadecanoyl-sn-glycerol 3-phosphate (15-methyl-hexadecanoyl, iso-C17) + fa11coa, Iso-C17:0 CoA Isoheptadecanoyl-CoA -> CoA + 1,2-diisoheptadecanoyl-sn-glycerol 3-phosphate (15-methyl-hexadecanoyl, iso-C17)  (cytosol)
   Genes: WP_000965712.1 or BC69_RS18100 or WP_001302735.1

128. isoheptadecanoyl-phosphatidate cytidylyltransferase, EC 2.7.7.41
   CTP + H+ + 1,2-diisoheptadecanoyl-sn-glycerol 3-phosphate (15-methyl-hexadecanoyl, iso-C17) -> CDP-1,2-diisoheptadecanoylglycerol (15-methyl-hexadecanoyl, iso-C17) + Diphosphate  (cytosol)
   Genes: WP_000890958.1 or WP_000922446.1 or BC69_RS09000 or BC69_RS01335

129. isoheptadecanoyl-CDPdiacylglycerolsn-glycerol-3-phosphate 3-phosphatidyltransferase, EC 2.7.8.5
   CDP-1,2-diisoheptadecanoylglycerol (15-methyl-hexadecanoyl, iso-C17) + Glycerol 3-phosphate -> CMP + H+ + Phosphatidylglycerophosphate (15-methyl-hexadecanoyl, iso-C17)  (cytosol)
   Genes: BC69_RS11805 or BC69_RS08995 or WP_001160187.1

130. isoheptadecanoyl-Phosphatidylglycerophosphate phosphohydrolase, EC 3.1.3.27
   H2O + Phosphatidylglycerophosphate (15-methyl-hexadecanoyl, iso-C17) -> Phosphatidylglycerol (15-methyl-hexadecanoyl, iso-C17) + phosphate  (cytosol)
   Genes: (WP_000154043.1 or BC69_RS02730) or (WP_001256538.1 or BC69_RS08525)

131. isoheptadecanoyl-CDPdiacylglycerol-serine O-phosphatidyltransferase, EC 2.7.8.8
   CDP-1,2-diisoheptadecanoylglycerol (15-methyl-hexadecanoyl, iso-C17) + L-serine -> CMP + H+ + Phosphatidylserine (15-methyl-hexadecanoyl, iso-C17)  (cytosol)
   Genes: BC69_RS16000

132. isoheptadecanoyl-phosphatidylserine decarboxylase, EC 4.1.1.65
   H+ + Phosphatidylserine (15-methyl-hexadecanoyl, iso-C17) -> CO2 + Phosphatidylethanolamine (15-methyl-hexadecanoyl, iso-C17)  (cytosol)
   Genes: BC69_RS24550

133. Glycerol-3-Phosphate Dehydrogenase (NAD), EC 1.1.1.94
   Glycerol 3-phosphate + NAD+ <-> Dihydroxyacetone phosphate + H+ + NADH  (cytosol)
   Genes: BC69_RS21220 or BC69_RS21220

134. Alkaline Phosphatase, EC 3.1.3.1
   Dihydroxyacetone phosphate + H2O -> glycerone + phosphate  (cytosol)
   Genes: (BC69_RS02525 or WP_001301493.1) or (WP_000985542.1 or WP_000114286.1)

135. Acyl-CoA:glycerone-phosphate O-acyltransferase
   Acyl coenzyme A + Dihydroxyacetone phosphate <-> 1-acylglycerone 3-phosphate(2-) + CoA + H+  (cytosol)
   Genes: BC69_RS23675 or WP_001122786.1

136. glycerol-3-phosphate dehydrogenase (NADP), EC 1.1.1.94
   Glycerol 3-phosphate + NADP+ -> Dihydroxyacetone phosphate + H+ + NADPH  (cytosol)
   Genes: BC69_RS21220 or BC69_RS21220

137. glycerol-3-phosphate dehydrogenase (ubiquinone-8), EC 1.1.99.5
   Glycerol 3-phosphate + Ubiquinone-8 -> Dihydroxyacetone phosphate + Ubiquinol-8  (cytosol)
   Genes: WP_000448121.1

138. glycerol-3-phosphate dehydrogenase (menaquinone-8), EC 1.1.99.5
   Glycerol 3-phosphate + Menaquinone 8 -> Dihydroxyacetone phosphate + Menaquinol 8  (cytosol)
   Genes: BC69_RS20070 or ((WP_001209872.1 or BC69_RS13940) and (BC69_RS13935 or WP_000857257.1))

139. glycerol-3-phosphate dehydrogenase (demethylmenaquinone-8), EC 1.1.99.5
   2-Demethylmenaquinone 8 + Glycerol 3-phosphate -> 2-Demethylmenaquinol 8 + Dihydroxyacetone phosphate  (cytosol)
   Genes: BC69_RS20070 or ((BC69_RS13940 or WP_001209872.1) and (BC69_RS13935 or WP_000857257.1))

140. glycerol 3 phosphate dehydrogenase FAD irreversible
   FAD + Glycerol 3-phosphate -> Dihydroxyacetone phosphate + FADH2  (cytosol)
   Genes: (BC69_RS13940 or WP_001209872.1) or BC69_RS20070 or (BC69_RS13935 or WP_000857257.1) or WP_000448121.1

141. Glycerol:NADP+ Oxidoreductase, EC 1.1.1.72
   Glycerol + NADP+ <-> D-Glyceraldehyde + H+ + NADPH  (cytosol)
   Genes: WP_001186359.1

142. Phosphatidylserine syntase (n-C14:0), EC 2.7.8.8
   CDP-1,2-ditetradecanoylglycerol + L-serine -> CMP + H+ + phosphatidylserine (ditetradecanoyl, n-C14:0)  (cytosol)
   Genes: BC69_RS16000

143. Phosphatidylserine decarboxylase (n-C14:0), EC 4.1.1.65
   H+ + phosphatidylserine (ditetradecanoyl, n-C14:0) -> CO2 + phosphatidylethanolamine (ditetradecanoyl, n-C14:0)  (cytosol)
   Genes: BC69_RS24550

144. N-Acyl-L-amino-acid amidohydrolase
   N-Acyl-L-amino acid + H2O <-> R total + H+ + L-2-Amino acid  (cytosol)
   Genes: WP_001277793.1

145. 6-carboxyhexanoate-CoA ligase, EC 6.2.1.14
   ATP + CoA + Pimelate -> AMP + Pimeloyl-CoA + Diphosphate  (cytosol)

146. diacylglycerol kinase (n-C12:0), EC 2.7.1.107
   1,2-Diacyl-sn-glycerol (didodecanoyl, n-C12:0) + ATP -> ADP + H+ + 1,2-didodecanoyl-sn-glycerol 3-phosphate  (cytosol)
   Genes: BC69_RS23880 or BC69_RS06290 or WP_000024297.1 or WP_000002907.1

147. diacylglycerol kinase (n-C14:0), EC 2.7.1.107
   1,2-Diacyl-sn-glycerol (ditetradecanoyl, n-C14:0) + ATP -> ADP + H+ + 1,2-ditetradecanoyl-sn-glycerol 3-phosphate  (cytosol)
   Genes: BC69_RS23880 or BC69_RS06290 or WP_000024297.1 or WP_000002907.1

148. diacylglycerol kinase (n-C14:1), EC 2.7.1.107
   1,2-Diacyl-sn-glycerol (ditetradec-7-enoyl, n-C14:1) + ATP -> ADP + H+ + 1,2-ditetradec-7-enoyl-sn-glycerol 3-phosphate  (cytosol)
   Genes: BC69_RS23880 or WP_000024297.1 or BC69_RS06290 or WP_000002907.1

149. diacylglycerol kinase (n-C16:0), EC 2.7.1.107
   1,2-Diacyl-sn-glycerol (dihexadecanoyl, n-C16:0) + ATP -> ADP + H+ + 1,2-dihexadecanoyl-sn-glycerol 3-phosphate  (cytosol)
   Genes: WP_000024297.1 or BC69_RS06290 or BC69_RS23880 or WP_000002907.1

150. diacylglycerol kinase (n-C16:1), EC 2.7.1.107
   1,2-Diacyl-sn-glycerol (dihexadec-9-enoyl, n-C16:1) + ATP -> ADP + H+ + 1,2-dihexadec-9-enoyl-sn-glycerol 3-phosphate  (cytosol)
   Genes: BC69_RS06290 or WP_000024297.1 or BC69_RS23880 or WP_000002907.1

151. diacylglycerol kinase (n-C18:0), EC 2.7.1.107
   1,2-Diacyl-sn-glycerol (dioctadecanoyl, n-C18:0) + ATP -> ADP + H+ + 1,2-dioctadecanoyl-sn-glycerol 3-phosphate  (cytosol)
   Genes: BC69_RS23880 or BC69_RS06290 or WP_000024297.1 or WP_000002907.1

152. diacylglycerol kinase (n-C18:1), EC 2.7.1.107
   1,2-Diacyl-sn-glycerol (dioctadec-11-enoyl, n-C18:1) + ATP -> ADP + H+ + 1,2-dioctadec-11-enoyl-sn-glycerol 3-phosphate  (cytosol)
   Genes: BC69_RS06290 or WP_000024297.1 or BC69_RS23880 or WP_000002907.1

153. Ethanolamine-Phosphate Cytidylyltransferase, EC 2.7.7.14
   (2-Aminoethyl)phosphonate + CTP + H+ -> CMP-2-aminoethylphosphonate + Diphosphate  (cytosol)
   Genes: BC69_RS03770

154. Glycerophosphodiester Phosphodiesterase (Glycerophosphocholine), EC 3.1.4.2, 3.1.4.46
   sn-Glycero-3-phosphocholine + H2O -> Choline + Glycerol 3-phosphate + H+  (cytosol)
   Genes: BC69_RS20180 or WP_000073575.1

155. Choline dehydrogenase (NADP)
   Choline + NADP+ <-> betaine aldehyde + H+ + NADPH  (cytosol)
   Genes: BC69_RS21125 or BC69_RS09340 or BC69_RS25020 or BC69_RS08095 or BC69_RS02230

156. Phosphatidylcholine:Sterol O-Acyltransferase, EC 2.3.1.43
   cholesterol + Phosphatidylcholine -> lysophosphatidylcholine + cholesterol ester  (cytosol)
   Genes: WP_000118816.1 or BC69_RS04615

157. Lysolecithin 2,3-acylmutase
   2-Acyl-Sn-Glycero-3-Phosphocholine <-> lysophosphatidylcholine  (cytosol)
   Genes: WP_000071140.1 or BC69_RS18900

158. anteisoheptadecanoyl-Diacylglycerol kinase, EC 2.7.1.107
   1,2-Dianteisoheptadecanoyl-sn-glycerol + ATP -> ADP + H+ + 1,2-dianteisoheptadecanoyl-sn-glycerol 3-phosphate (14-methyl-hexadecanoyl, anteiso-C17)  (cytosol)
   Genes: WP_000002907.1 or WP_000024297.1 or BC69_RS06290 or BC69_RS23880

159. anteisopentadecanoyl-Diacylglycerol kinase, EC 2.7.1.107
   1,2-Dianteisopentadecanoyl-sn-glycerol + ATP -> ADP + H+ + 1,2-dianteisopentadecanoyl-sn-glycerol 3-phosphate (12-methyl-tetradecanoyl, anteiso-C15)  (cytosol)
   Genes: WP_000002907.1 or WP_000024297.1 or BC69_RS06290 or BC69_RS23880

160. isoheptadecanoyl-Diacylglycerol kinase, EC 2.7.1.107
   1,2-Diisoheptadecanoyl-sn-glycerol + ATP -> ADP + H+ + 1,2-diisoheptadecanoyl-sn-glycerol 3-phosphate (15-methyl-hexadecanoyl, iso-C17)  (cytosol)
   Genes: WP_000024297.1 or BC69_RS06290 or BC69_RS23880 or WP_000002907.1

161. isohexadecanoyl-Diacylglycerol kinase, EC 2.7.1.107
   1,2-Diisohexadecanoyl-sn-glycerol + ATP -> ADP + H+ + 1,2-diisohexadecanoyl-sn-glycerol 3-phosphate (14-methyl-pentadecanoyl, iso-C16)  (cytosol)
   Genes: WP_000024297.1 or BC69_RS06290 or BC69_RS23880 or WP_000002907.1

162. isopentadecanoyl-Diacylglycerol kinase, EC 2.7.1.107
   1,2-Diisopentadecanoyl-sn-glycerol + ATP -> ADP + H+ + 1,2-diisopentadecanoyl-sn-glycerol 3-phosphate (13-methyl-tetradecanoyl, iso-C15)  (cytosol)
   Genes: BC69_RS23880 or BC69_RS06290 or WP_000024297.1 or WP_000002907.1

163. isotetradecanoyl-Diacylglycerol kinase, EC 2.7.1.107
   1,2-Diisotetradecanoyl-sn-glycerol + ATP -> ADP + H+ + 1,2-diisotetradecanoyl-sn-glycerol 3-phosphate (12-methyl-tridecanoyl, iso-C14)  (cytosol)
   Genes: BC69_RS23880 or WP_000024297.1 or BC69_RS06290 or WP_000002907.1

164. Lysophospholipase L1 (2-acylglycerophosphoethanolamine, n-C12:0), EC 3.1.1.5
   1-Acyl-sn-glycero-3-phosphoethanolamine (n-C12:0) + H2O -> laurate + sn-Glycero-3-phosphoethanolamine + H+  (cytosol)
   Genes: BC69_RS22670 or WP_000487652.1

165. Glycerophosphodiester phosphodiesterase (Glycerophosphoethanolamine), EC 3.1.4.46
   sn-Glycero-3-phosphoethanolamine + H2O -> Ethanolamine + Glycerol 3-phosphate + H+  (cytosol)
   Genes: BC69_RS20180 or WP_000073575.1

166. Lysophospholipase L1 (2-acylglycerophosphoethanolamine, n-C14:0), EC 3.1.1.5
   1-Acyl-sn-glycero-3-phosphoethanolamine (n-C14:0) + H2O -> sn-Glycero-3-phosphoethanolamine + H+ + tetradecanoate (n-C14:0)  (cytosol)
   Genes: BC69_RS22670 or WP_000487652.1

167. Lysophospholipase L1 (2-acylglycerophosphoethanolamine, n-C14:1), EC 3.1.1.5
   1-Acyl-sn-glycero-3-phosphoethanolamine (n-C14:1) + H2O -> sn-Glycero-3-phosphoethanolamine + H+ + tetradecenoate (n-C14:1)  (cytosol)
   Genes: WP_000487652.1 or BC69_RS22670

168. Lysophospholipase L1 (2-acylglycerophosphoethanolamine, n-C16:0), EC 3.1.1.5
   1-Acyl-sn-glycero-3-phosphoethanolamine (n-C16:0) + H2O -> sn-Glycero-3-phosphoethanolamine + H+ + Hexadecanoate (n-C16:0)  (cytosol)
   Genes: WP_000487652.1 or BC69_RS22670

169. Lysophospholipase L1 (2-acylglycerophosphoethanolamine, n-C16:1), EC 3.1.1.5
   1-Acyl-sn-glycero-3-phosphoethanolamine (n-C16:1) + H2O -> sn-Glycero-3-phosphoethanolamine + H+ + Hexadecenoate (n-C16:1)  (cytosol)
   Genes: WP_000487652.1 or BC69_RS22670

170. Lysophospholipase L1 (2-acylglycerophosphoethanolamine, n-C18:0), EC 3.1.1.5
   1-Acyl-sn-glycero-3-phosphoethanolamine (n-C18:0) + H2O -> sn-Glycero-3-phosphoethanolamine + H+ + octadecanoate (n-C18:0)  (cytosol)
   Genes: BC69_RS22670 or WP_000487652.1

171. Lysophospholipase L1 (2-acylglycerophosphoethanolamine, n-C18:1), EC 3.1.1.5
   1-Acyl-sn-glycero-3-phosphoethanolamine (n-C18:1) + H2O -> sn-Glycero-3-phosphoethanolamine + H+ + octadecenoate (n-C18:1)  (cytosol)
   Genes: BC69_RS22670 or WP_000487652.1

172. Lysophospholipase L1 (2-acylglycerophosphoglycerol, n-C12:0), EC 3.1.1.5
   1-Acyl-sn-glycero-3-phosphoglycerol (n-C12:0) + H2O -> laurate + Glycerophosphoglycerol + H+  (cytosol)
   Genes: WP_000487652.1 or BC69_RS22670

173. Glycerophosphodiester phosphodiesterase (Glycerophosphoglycerol), EC 3.1.4.46
   Glycerophosphoglycerol + H2O -> Glycerol 3-phosphate + Glycerol + H+  (cytosol)
   Genes: BC69_RS20180 or WP_000073575.1

174. Lysophospholipase L1 (2-acylglycerophosphoglycerol, n-C14:0), EC 3.1.1.5
   1-Acyl-sn-glycero-3-phosphoglycerol (n-C14:0) + H2O -> Glycerophosphoglycerol + H+ + tetradecanoate (n-C14:0)  (cytosol)
   Genes: WP_000487652.1 or BC69_RS22670

175. Lysophospholipase L1 (2-acylglycerophosphoglycerol, n-C14:1), EC 3.1.1.5
   1-Acyl-sn-glycero-3-phosphoglycerol (n-C14:1) + H2O -> Glycerophosphoglycerol + H+ + tetradecenoate (n-C14:1)  (cytosol)
   Genes: WP_000487652.1 or BC69_RS22670

176. Lysophospholipase L1 (2-acylglycerophosphoglycerol, n-C16:0), EC 3.1.1.5
   1-Acyl-sn-glycero-3-phosphoglycerol (n-C16:0) + H2O -> Glycerophosphoglycerol + H+ + Hexadecanoate (n-C16:0)  (cytosol)
   Genes: WP_000487652.1 or BC69_RS22670

177. Lysophospholipase L1 (2-acylglycerophosphoglycerol, n-C16:1), EC 3.1.1.5
   1-Acyl-sn-glycero-3-phosphoglycerol (n-C16:1) + H2O -> Glycerophosphoglycerol + H+ + Hexadecenoate (n-C16:1)  (cytosol)
   Genes: BC69_RS22670 or WP_000487652.1

178. Lysophospholipase L1 (2-acylglycerophosphoglycerol, n-C18:0), EC 3.1.1.5
   1-Acyl-sn-glycero-3-phosphoglycerol (n-C18:0) + H2O -> Glycerophosphoglycerol + H+ + octadecanoate (n-C18:0)  (cytosol)
   Genes: WP_000487652.1 or BC69_RS22670

179. Lysophospholipase L1 (2-acylglycerophosphoglycerol, n-C18:1), EC 3.1.1.5
   1-Acyl-sn-glycero-3-phosphoglycerol (n-C18:1) + H2O -> Glycerophosphoglycerol + H+ + octadecenoate (n-C18:1)  (cytosol)
   Genes: WP_000487652.1 or BC69_RS22670

180. Lysophospholipase L2 (2-acylglycerophosphotidate, n-C12:0), EC 3.1.1.5
   2-dodecanoyl-sn-glycerol 3-phosphate + H2O -> laurate + Glycerol 3-phosphate + 2 H+  (cytosol)
   Genes: WP_000487652.1 or BC69_RS22670

181. Lysophospholipase L2 (2-acylglycerophosphotidate, n-C14:0), EC 3.1.1.5
   2-tetradecanoyl-sn-glycerol 3-phosphate + H2O -> Glycerol 3-phosphate + 2 H+ + tetradecanoate (n-C14:0)  (cytosol)
   Genes: WP_000487652.1 or BC69_RS22670

182. Lysophospholipase L2 (2-acylglycerophosphotidate, n-C14:1), EC 3.1.1.5
   2-tetradec-7-enoyl-sn-glycerol 3-phosphate + H2O -> Glycerol 3-phosphate + 2 H+ + tetradecenoate (n-C14:1)  (cytosol)
   Genes: WP_000487652.1 or BC69_RS22670

183. Lysophospholipase L2 (2-acylglycerophosphotidate, n-C16:0), EC 3.1.1.5
   2-hexadecanoyl-sn-glycerol 3-phosphate + H2O -> Glycerol 3-phosphate + 2 H+ + Hexadecanoate (n-C16:0)  (cytosol)
   Genes: WP_000487652.1 or BC69_RS22670

184. Lysophospholipase L2 (2-acylglycerophosphotidate, n-C16:1), EC 3.1.1.5
   2-hexadec-9-enoyl-sn-glycerol 3-phosphate + H2O -> Glycerol 3-phosphate + 2 H+ + Hexadecenoate (n-C16:1)  (cytosol)
   Genes: WP_000487652.1 or BC69_RS22670

185. Lysophospholipase L2 (2-acylglycerophosphotidate, n-C18:0), EC 3.1.1.5
   2-octadecanoyl-sn-glycerol 3-phosphate + H2O -> Glycerol 3-phosphate + 2 H+ + octadecanoate (n-C18:0)  (cytosol)
   Genes: WP_000487652.1 or BC69_RS22670

186. Lysophospholipase L2 (2-acylglycerophosphotidate, n-C18:1), EC 3.1.1.5
   2-octadec-11-enoyl-sn-glycerol 3-phosphate + H2O -> Glycerol 3-phosphate + 2 H+ + octadecenoate (n-C18:1)  (cytosol)
   Genes: WP_000487652.1 or BC69_RS22670

187. Lysophospholipase L2 (2-acylglycerophosphoethanolamine, n-C12:0), EC 3.1.1.5
   2-Acyl-sn-glycero-3-phosphoethanolamine (n-C12:0) + H2O -> laurate + sn-Glycero-3-phosphoethanolamine + H+  (cytosol)
   Genes: BC69_RS22670 or WP_000487652.1

188. Lysophospholipase L2 (2-acylglycerophosphoethanolamine, n-C14:0), EC 3.1.1.5
   2-Acyl-sn-glycero-3-phosphoethanolamine (n-C14:0) + H2O -> sn-Glycero-3-phosphoethanolamine + H+ + tetradecanoate (n-C14:0)  (cytosol)
   Genes: WP_000487652.1 or BC69_RS22670

189. Lysophospholipase L2 (2-acylglycerophosphoethanolamine, n-C14:1), EC 3.1.1.5
   2-Acyl-sn-glycero-3-phosphoethanolamine (n-C14:1) + H2O -> sn-Glycero-3-phosphoethanolamine + H+ + tetradecenoate (n-C14:1)  (cytosol)
   Genes: BC69_RS22670 or WP_000487652.1

190. Lysophospholipase L2 (2-acylglycerophosphoethanolamine, n-C16:0), EC 3.1.1.5
   2-Acyl-sn-glycero-3-phosphoethanolamine (n-C16:0) + H2O -> sn-Glycero-3-phosphoethanolamine + H+ + Hexadecanoate (n-C16:0)  (cytosol)
   Genes: BC69_RS22670 or WP_000487652.1

191. Lysophospholipase L2 (2-acylglycerophosphoethanolamine, n-C16:1), EC 3.1.1.5
   2-Acyl-sn-glycero-3-phosphoethanolamine (n-C16:1) + H2O -> sn-Glycero-3-phosphoethanolamine + H+ + Hexadecenoate (n-C16:1)  (cytosol)
   Genes: BC69_RS22670 or WP_000487652.1

192. Lysophospholipase L2 (2-acylglycerophosphoethanolamine, n-C18:0), EC 3.1.1.5
   2-Acyl-sn-glycero-3-phosphoethanolamine (n-C18:0) + H2O -> sn-Glycero-3-phosphoethanolamine + H+ + octadecanoate (n-C18:0)  (cytosol)
   Genes: WP_000487652.1 or BC69_RS22670

193. Lysophospholipase L2 (2-acylglycerophosphoethanolamine, n-C18:1), EC 3.1.1.5
   2-Acyl-sn-glycero-3-phosphoethanolamine (n-C18:1) + H2O -> sn-Glycero-3-phosphoethanolamine + H+ + octadecenoate (n-C18:1)  (cytosol)
   Genes: WP_000487652.1 or BC69_RS22670

194. Lysophospholipase L2 (2-acylglycerophosphoglycerol, n-C12:0), EC 3.1.1.5
   2-Acyl-sn-glycero-3-phosphoglycerol (n-C12:0) + H2O -> laurate + Glycerophosphoglycerol + H+  (cytosol)
   Genes: WP_000487652.1 or BC69_RS22670

195. Lysophospholipase L2 (2-acylglycerophosphoglycerol, n-C14:0), EC 3.1.1.5
   2-Acyl-sn-glycero-3-phosphoglycerol (n-C14:0) + H2O -> Glycerophosphoglycerol + H+ + tetradecanoate (n-C14:0)  (cytosol)
   Genes: WP_000487652.1 or BC69_RS22670

196. Lysophospholipase L2 (2-acylglycerophosphoglycerol, n-C14:1), EC 3.1.1.5
   2-Acyl-sn-glycero-3-phosphoglycerol (n-C14:1) + H2O -> Glycerophosphoglycerol + H+ + tetradecenoate (n-C14:1)  (cytosol)
   Genes: WP_000487652.1 or BC69_RS22670

197. Lysophospholipase L2 (2-acylglycerophosphoglycerol, n-C16:0), EC 3.1.1.5
   2-Acyl-sn-glycero-3-phosphoglycerol (n-C16:0) + H2O -> Glycerophosphoglycerol + H+ + Hexadecanoate (n-C16:0)  (cytosol)
   Genes: WP_000487652.1 or BC69_RS22670

198. Lysophospholipase L2 (2-acylglycerophosphoglycerol, n-C16:1), EC 3.1.1.5
   2-Acyl-sn-glycero-3-phosphoglycerol (n-C16:1) + H2O -> Glycerophosphoglycerol + H+ + Hexadecenoate (n-C16:1)  (cytosol)
   Genes: WP_000487652.1 or BC69_RS22670

199. Lysophospholipase L2 (2-acylglycerophosphoglycerol, n-C18:0), EC 3.1.1.5
   2-Acyl-sn-glycero-3-phosphoglycerol (n-C18:0) + H2O -> Glycerophosphoglycerol + H+ + octadecanoate (n-C18:0)  (cytosol)
   Genes: WP_000487652.1 or BC69_RS22670

200. Lysophospholipase L2 (2-acylglycerophosphoglycerol, n-C18:1), EC 3.1.1.5
   2-Acyl-sn-glycero-3-phosphoglycerol (n-C18:1) + H2O -> Glycerophosphoglycerol + H+ + octadecenoate (n-C18:1)  (cytosol)
   Genes: BC69_RS22670 or WP_000487652.1

201. Serine-phosphoethanolamine ethanolaminephosphohydrolase
   H2O + Serine phosphoethanolamine <-> O-phosphonatoethanaminium(1-) + H+ + L-serine  (cytosol)
   Genes: BC69_RS00280 or BC69_RS18185

202. Phosphoethanolamine Cytidyltransferase, EC 2.7.7.14
   CTP + O-phosphonatoethanaminium(1-) + H+ -> CDP-ethanolamine(1-) + Diphosphate  (cytosol)
   Genes: BC69_RS03770

203. Alkyl Acylglycerol Phosphoethanolamine Transferase
   1-alkyl 2-acylglycerol + CDP-ethanolamine(1-) + H+ -> 1-alkyl 2-acylglycerol 3-phosphoethanolamine + CMP + H2O  (cytosol)
   Genes: BC69_RS00900 or WP_000964134.1

204. S-Adenosyl-L-Methionine:Ethanolamine-Phosphate N-Methyltransferase, EC 2.1.1.103
   S-Adenosyl-L-methionine + O-phosphonatoethanaminium(1-) <-> N-methylethanolaminium phosphate(1-) + S-Adenosyl-L-homocysteine + H+  (cytosol)
   Genes: WP_000139114.1

205. CTP:N-methylethanolamine-phosphate cytidylyltransferase
   N-methylethanolaminium phosphate(1-) + CTP + H+ <-> CDP-N-methylethanolamine + Diphosphate  (cytosol)
   Genes: WP_000246158.1 or BC69_RS16705

Subsystem: Glycerophospholipid metabolism